SRR9220374.asm1 (Gibbons-Lab/2021_microbiome_course_data): Valine, leucine, and isoleucine metabolism
Organism: an organism or community that the file does not name
24 reactions and 31 genes.
The model file names no subsystems; reactions are grouped by the subsystem or pathway that their identifiers have in BiGG, VMH, KEGG or MetaCyc, so a group may be only a fragment of its pathway.

1. 3-hydroxyisobutyryl-CoA hydrolase (3HBCOAHL), EC 3.1.2.4
   (S)-3-Hydroxyisobutyryl-CoA + H2O → 3-Hydroxy-2-methylpropanoate + CoA + H+  (cytosol)
   Genes: k141_66_44

2. 3-hydroxyisobutyrate dehydrogenase (HIBDkt), EC 1.1.1.35
   3-Hydroxy-2-methylpropanoate + NAD+ → H+ + (S)-Methylmalonate semialdehyde + NADH  (cytosol)
   Genes: k141_47_127

3. L 3 aminoisobutyrate transaminase (3AIBT2)
   L-Alanine + (S)-Methylmalonate semialdehyde ⇌ L-3-Amino-isobutanoate + Pyruvate  (cytosol)
   Genes: k141_40_168

4. 2-aceto-2-hydroxybutanoate synthase (ACHBS), EC 2.2.1.6
   2-Oxobutanoate + H+ + Pyruvate → (S)-2-Aceto-2-hydroxybutanoate + CO2  (cytosol)
   Genes: k141_54_10 or k141_79_4 or k141_84_113 or k141_84_114 or (k141_33_79 and k141_33_80) or (k141_40_72 and k141_84_114) or (k141_54_10 and k141_84_114) or (k141_79_4 and k141_79_5) or (k141_79_4 and k141_84_114) or (k141_84_113 and k141_84_114)

5. Ketol-acid reductoisomerase (2-Acetolactate) (KARA2), EC 1.1.1.86
   (S)-2-Aceto-2-hydroxybutanoate + H+ + NADPH ⇌ (R)-2,3-Dihydroxy-3-methylpentanoate + NADP+  (cytosol)
   Genes: k141_79_10

6. Dihydroxy-acid dehydratase (2,3-dihydroxy-3-methylpentanoate) (DHAD2), EC 4.2.1.9
   (R)-2,3-Dihydroxy-3-methylpentanoate → (S)-3-Methyl-2-oxopentanoate + H2O  (cytosol)
   Genes: k141_70_347 or k141_79_7

7. Isoleucine transaminase (ILETA), EC 2.6.1.42
   2-Oxoglutarate + L-Isoleucine ⇌ (S)-3-Methyl-2-oxopentanoate + L-Glutamate  (cytosol)
   Genes: k141_51_191 or k141_79_6

8. Leucine transaminase (LEUTA), EC 2.6.1.42, 2.6.1.6, 2.6.1.67
   2-Oxoglutarate + L-Leucine ⇌ 4-Methyl-2-oxopentanoate + L-Glutamate  (cytosol)
   Genes: k141_51_191 or k141_79_6

9. Leucine transaminase (irreversible) (LEUTAi), EC 2.6.1.42, 2.6.1.6, 2.6.1.67
   4-Methyl-2-oxopentanoate + L-Glutamate → 2-Oxoglutarate + L-Leucine  (cytosol)
   Genes: k141_55_91 or k141_79_6

10. Valine transaminase (VALTA), EC 2.6.1.42, 2.6.1.6
   2-Oxoglutarate + L-Valine ⇌ 3-Methyl-2-oxobutanoate + L-Glutamate  (cytosol)
   Genes: k141_51_191 or k141_79_6

11. 2-isopropylmalate synthase (IPPS), EC 2.3.3.13
   3-Methyl-2-oxobutanoate + Acetyl-CoA + H2O → 3-Carboxy-3-hydroxy-4-methylpentanoate + CoA + H+  (cytosol)
   Genes: k141_84_111

12. 2-isopropylmalate hydratase (IPPMIb), EC 4.2.1.33
   2-Isopropylmaleate + H2O ⇌ 3-Carboxy-3-hydroxy-4-methylpentanoate  (cytosol)
   Genes: k141_84_108 or k141_84_109 or (k141_84_108 and k141_84_109)

13. Valine-pyruvate aminotransferase (VPAMTr), EC 2.6.1.66
   3-Methyl-2-oxobutanoate + L-Alanine ⇌ Pyruvate + L-Valine  (cytosol)
   Genes: k141_36_34

14. Acetolactate synthase (ACLS), EC 2.2.1.6
   H+ + 2 Pyruvate → (S)-2-Acetolactate + CO2  (cytosol)
   Genes: k141_54_10 or k141_79_4 or k141_79_8 or k141_84_113 or k141_84_114 or (k141_33_79 and k141_33_80) or (k141_40_72 and k141_84_114) or (k141_79_4 and k141_79_5) or (k141_79_4 and k141_84_114) or (k141_84_113 and k141_84_114)

15. Ketol-acid reductoisomerase (2,3-dihydroxy-3-methylbutanoate) (KARA1), EC 1.1.1.383, 1.1.1.86
   (R)-2,3-Dihydroxy-3-methylbutanoate + NADP+ ⇌ (S)-2-Acetolactate + H+ + NADPH  (cytosol)
   Genes: k141_79_10

16. Dihydroxy-acid dehydratase (2,3-dihydroxy-3-methylbutanoate) (DHAD1), EC 4.2.1.9
   (R)-2,3-Dihydroxy-3-methylbutanoate → 3-Methyl-2-oxobutanoate + H2O  (cytosol)
   Genes: k141_70_347 or k141_79_7

17. IBHH
   2 methylbutyraldehyde + NADH ⇌ H+ + Isobutanol + NAD+  (cytosol)
   Genes: k141_36_52 or k141_51_412

18. 3-isopropylmalate dehydrogenase (IPMD), EC 1.1.1.85
   3-Carboxy-2-hydroxy-4-methylpentanoate + NAD+ → 3-Carboxy-4-methyl-2-oxopentanoate + H+ + NADH  (cytosol)
   Genes: k141_51_231 or k141_84_110

19. 2-Oxo-4-methyl-3-carboxypentanoate decarboxylation (OMCDC), EC 1.1.1.85
   3-Carboxy-4-methyl-2-oxopentanoate + H+ → 4-Methyl-2-oxopentanoate + CO2  (cytosol)
   Genes: k141_51_231 or k141_84_110 (can also be spontaneous)

20. 3-isopropylmalate dehydratase (IPPMIa), EC 4.2.1.33
   3-Carboxy-2-hydroxy-4-methylpentanoate ⇌ 2-Isopropylmaleate + H2O  (cytosol)
   Genes: k141_84_108 or k141_84_109 or (k141_84_108 and k141_84_109)

21. Isovaleryl CoA synthetase (IVCS)
   3-Methylbutanoic acid + ATP + CoA → AMP + Isovaleryl-CoA + Diphosphate  (cytosol)
   Genes: k141_70_161

22. Methylmalonate semialdehyde dehydrogenase (MMSAD1), EC 1.2.1.27
   2-Methyl-3-oxopropanoate + CoA + NAD+ → CO2 + NADH + Propanoyl-CoA  (cytosol)
   Genes: k141_54_74

23. L-threonine deaminase (THRD_L), EC 4.3.1.19
   L-Threonine → 2-Oxobutanoate + Ammonium  (cytosol)
   Genes: k141_16_163 or k141_47_124 or k141_70_310 or k141_79_8 or k141_84_113 or k141_84_114

24. Isoleucine biosynthesi step i (ilvg)
   2-Oxobutanoate + Hydroxy ethyl Thiamin diphosphate → (S)-2-Aceto-2-hydroxybutanoate + Thiamine diphosphate  (cytosol)
   Genes: (k141_33_79 and k141_33_80) or (k141_79_4 and k141_79_5) or (k141_84_113 and k141_84_114)